Organism: Mus musculus
Category: Metabolic

Description:
A triglyceride (TG, triacylglycerol, TAG, or triacylglyceride) is an ester derived from glycerol and three fatty acids. Triglycerides are the main constituents of body fat in humans and other animals, as well as vegetable fat. They are also present in the blood to enable the bidirectional transference of adipose fat and blood glucose from the liver, and are a major component of human skin oils (Wikipedia). De novo biosynthesis of triglycerides is also known as the phosphatidic acid pathway, and it is mainly associated with the liver and adipose tissue. All membrane-localized enzymes are coloured dark green in the image. First, dihydroxyacetone phosphate (or glycerone phosphate) from glycolysis is used by the cytosolic enzyme glycerol-3-phosphate dehydrogenase [NAD(+)] to synthesize sn-glycerol 3-phosphate. Second, the mitochondrial outer membrane enzyme glycerol-3-phosphate acyltransferase esterifies an acyl-group to the sn-1 position of sn-glycerol 3-phosphate to form 1-acyl-sn-glycerol 3-phosphate (lysophosphatidic acid or LPA). The next three steps are localized to the endoplasmic reticulum membrane. The enzyme 1-acyl-sn-glycerol-3-phosphate acyltransferase converts LPA into phosphatidic acid (1,2-diacyl-sn-glycerol 3-phosphate) by esterifying an acyl-group to the sn-2 position of the glycerol backbone. Next, magnesium-dependent phosphatidate phosphatase catalyzes the conversion of phosphatidic acid into diacylglycerol. Last, the enzyme diacylglycerol O-acyltransferase synthesizes triacylglycerol from diacylglycerol and a fatty acyl-CoA.

Proteins:
Diacylglycerol O-acyltransferase 1 (Dgat1, Q9Z2A7); Glycerol-3-phosphate acyltransferase 1, mitochondrial (Gpam, Q61586); Phosphatidate phosphatase LPIN1 (Lpin1, Q91ZP3); 1-acyl-sn-glycerol-3-phosphate acyltransferase beta (Agpat2, Q8K3K7); Glycerol-3-phosphate dehydrogenase [NAD(+)], cytoplasmic (Gpd1, P13707)

Metabolites:
Coenzyme A; DG(10:0/i-12:0/0:0); Decanoyl-CoA; Dihydroxyacetone phosphate; Glycerol 3-phosphate; Hydrogen Ion; Isododecanoyl-CoA; LPA(10:0/0:0); NAD; NADH; PA(10:0/i-12:0); Phosphate; TG(10:0/i-12:0/i-12:0); Water

Reactions and transport:
1. NADH + Dihydroxyacetone phosphate + Hydrogen Ion => NAD + Glycerol 3-phosphate; enzyme: Glycerol-3-phosphate dehydrogenase [NAD(+)], cytoplasmic (Gpd1)
2. Decanoyl-CoA + Glycerol 3-phosphate => Coenzyme A + LPA(10:0/0:0); enzyme: Glycerol-3-phosphate acyltransferase 1, mitochondrial (Gpam)
3. Transport: LPA(10:0/0:0) [Mitochondrial Outer Membrane] => LPA(10:0/0:0) [Endoplasmic Reticulum Membrane]
4. Isododecanoyl-CoA + LPA(10:0/0:0) => Coenzyme A + PA(10:0/i-12:0); enzyme: 1-acyl-sn-glycerol-3-phosphate acyltransferase beta (Agpat2)
5. Water + PA(10:0/i-12:0) => DG(10:0/i-12:0/0:0) + Phosphate; enzyme: Phosphatidate phosphatase LPIN1 (Lpin1)
6. DG(10:0/i-12:0/0:0) + Isododecanoyl-CoA => Coenzyme A + TG(10:0/i-12:0/i-12:0); enzyme: Diacylglycerol O-acyltransferase 1 (Dgat1)

Linked pathways:
Glycolysis via Dihydroxyacetone phosphate

Pathway: De Novo Triacylglycerol Biosynthesis TG(10:0/i-12:0/i-12:0) (SMP0101532, PW102572)